One subsystem of Path2Models BMID000000140558, a genome-scale metabolic model of Thermomicrobium roseum (strain ATCC 27502 / DSM 5159 / P-2): 7 reactions and 15 genes.
The model assigns no subsystems; reactions are grouped by the KEGG pathway of their KEGG reaction, so a group may be only a fragment of its pathway. Arrows are two-way because the pipeline did not curate directions.

1. ATP:D-glucose 6-phosphotransferase, EC 2.7.1.1, 2.7.1.2
   H(+) + beta-D-glucose 6-phosphate(2-) + ADP <-> ATP + D-glucopyranose  (intracellular)
   Genes: trd_0924 or trd_1607

2. 1D-myo-inositol-3-phosphate lyase (isomerizing), EC 5.5.1.4
   beta-D-glucose 6-phosphate(2-) <-> 1D-myo-inositol 3-phosphate(2-)  (intracellular)
   Genes: trd_0655

3. 1D-myo-Inositol 3-phosphate phosphohydrolase, EC 3.1.3.25
   H2O + 1D-myo-inositol 3-phosphate(2-) <-> myo-inositol + phosphate  (intracellular)
   Genes: trd_0178

4. dTDP-6-deoxy-L-talose:NADP+ 4-oxidoreductase, EC 1.1.1.133, 1.1.1.134
   H(+) + dTDP-4-dehydro-6-deoxy-L-mannose(2-) + NADPH <-> NADP(+) + dTDP-6-deoxy-beta-L-mannose  (intracellular)
   Genes: trd_1664 or MetaCyc_GI0S_1652_MONOMER

5. dTDP-4-dehydro-6-deoxy-D-glucose 3,5-epimerase, EC 5.1.3.13
   dTDP-4-dehydro-6-deoxy-L-mannose(2-) <-> dTDP-4-dehydro-6-deoxy-alpha-D-glucose  (intracellular)
   Genes: trd_0236 or MetaCyc_GI0S_234_MONOMER

6. dTDPglucose 4,6-hydro-lyase, EC 4.2.1.46
   H2O + dTDP-4-dehydro-6-deoxy-alpha-D-glucose <-> dTDP-alpha-D-glucose  (intracellular)
   Genes: trd_0229 or trd_0840 or MetaCyc_GI0S_227_MONOMER

7. dTTP:alpha-D-glucose-1-phosphate thymidylyltransferase, EC 2.7.7.24, 2.7.7.33
   H(+) + diphosphate(3-) + dTDP-alpha-D-glucose <-> H(+) + dTTP(3-) + alpha-D-glucose 1-phosphate(2-)  (intracellular)
   Genes: trd_0344 or trd_0542 or MetaCyc_GI0S_342_MONOMER or MetaCyc_GI0S_540_MONOMER

Subsystem: Streptomycin biosynthesis